KBase model GCF_000190535.1: Reactions with no subsystem (part 2 of 2)
Organism: Odoribacter splanchnicus DSM 20712
198 reactions and 175 genes.

reaction | equation | compartment | EC | gene rule | PMID
rxn12641_c0: aminopeptidase | H2O + L-alanylglycine <-> Glycine + L-Alanine | cytosol | 3.4.13.18 | (ODOSP_RS11645 and ODOSP_RS07260) or ODOSP_RS17355 or (ODOSP_RS02980 and ODOSP_RS04910) | -
rxn12847_c0: Gly-Try aminopeptidase | H2O + Gly-Tyr <-> Glycine + L-Tyrosine | cytosol | 3.4.11.2 | (ODOSP_RS11645 and ODOSP_RS07260) or ODOSP_RS17355 or (ODOSP_RS02980 and ODOSP_RS04910) | -
rxn12646_c0: aminopeptidase | H2O + Gly-Gln <-> Glycine + L-Glutamine | cytosol | 3.4.13.18 | (ODOSP_RS11645 and ODOSP_RS07260) or ODOSP_RS17355 or (ODOSP_RS02980 and ODOSP_RS04910) | -
rxn12844_c0: Gly-Cys aminopeptidase | H2O + Gly-Cys <-> Glycine + L-Cysteine | cytosol | 3.4.11.2 | (ODOSP_RS11645 and ODOSP_RS07260) or ODOSP_RS17355 or (ODOSP_RS02980 and ODOSP_RS04910) | -
rxn12634_c0: methionyl aminopeptidase | H2O + gly-glu-L <-> L-Glutamate + Glycine | cytosol | - | (ODOSP_RS11645 and ODOSP_RS07260) or ODOSP_RS17355 or (ODOSP_RS02980 and ODOSP_RS04910) | -
rxn01210_c0: 10-Formyltetrahydrofolate:L-glutamate ligase (ADP-forming) | ATP + L-Glutamate + 10-Formyltetrahydrofolate -> ADP + Phosphate + H+ + 10-Formyl-THF-L-glutamate | cytosol | 6.3.2.12, 6.3.2.17 | ODOSP_RS01965 | -
rxn12640_c0: methionyl aminopeptidase | H2O + ala-L-glu-L <-> L-Glutamate + L-Alanine | cytosol | - | (ODOSP_RS07260 and ODOSP_RS11645) or ODOSP_RS17355 or (ODOSP_RS02980 and ODOSP_RS04910) | -
rxn02339_c0: 4-Hydroxy-L-glutamate:2-oxoglutarate aminotransferase | 2-Oxoglutarate + 4-Hydroxy-L-glutamate <-> L-Glutamate + 4-Hydroxy-2-oxoglutarate | cytosol | 2.6.1.23 | ODOSP_RS13610 and ODOSP_RS13675 and ODOSP_RS16095 and ODOSP_RS16515 | -
rxn12644_c0: methionyl aminopeptidase | H2O + ala-L-Thr-L <-> L-Alanine + L-Threonine | cytosol | - | (ODOSP_RS11645 and ODOSP_RS07260) or ODOSP_RS17355 or (ODOSP_RS02980 and ODOSP_RS04910) | -
rxn12639_c0: aminopeptidase | H2O + Ala-Gln <-> L-Alanine + L-Glutamine | cytosol | 3.4.13.18 | (ODOSP_RS07260 and ODOSP_RS11645) or ODOSP_RS17355 or (ODOSP_RS02980 and ODOSP_RS04910) | -
rxn12633_c0: aminopeptidase | H2O + ala-L-asp-L <-> L-Alanine + L-Aspartate | cytosol | 3.4.13.18 | (ODOSP_RS07260 and ODOSP_RS11645) or ODOSP_RS17355 or (ODOSP_RS02980 and ODOSP_RS04910) | -
rxn12642_c0: aminopeptidase | H2O + Ala-His <-> L-Alanine + L-Histidine | cytosol | 3.4.13.18 | (ODOSP_RS07260 and ODOSP_RS11645) or ODOSP_RS17355 or (ODOSP_RS02980 and ODOSP_RS04910) | -
rxn12636_c0: methionyl aminopeptidase | H2O + H+ + met-L-ala-L <-> L-Alanine + L-Methionine | cytosol | - | (ODOSP_RS07260 and ODOSP_RS11645) or ODOSP_RS17355 or (ODOSP_RS02980 and ODOSP_RS04910) | -
rxn12635_c0: aminopeptidase | H2O + Gly-Met <-> Glycine + L-Methionine | cytosol | 3.4.13.18 | (ODOSP_RS11645 and ODOSP_RS07260) or ODOSP_RS17355 or (ODOSP_RS02980 and ODOSP_RS04910) | -
rxn12845_c0: Gly-Leu aminopeptidase | H2O + Gly-Leu <-> Glycine + L-Leucine | cytosol | 3.4.11.2 | (ODOSP_RS11645 and ODOSP_RS07260) or ODOSP_RS17355 or (ODOSP_RS02980 and ODOSP_RS04910) | -
rxn12645_c0: methionyl aminopeptidase | H2O + gly-asn-L <-> Glycine + L-Asparagine | cytosol | - | (ODOSP_RS07260 and ODOSP_RS11645) or ODOSP_RS17355 or (ODOSP_RS02980 and ODOSP_RS04910) | -
rxn10060_c0: NAD kinase (dTTP) | NAD + TTP <-> NADP + H+ + dTDP | cytosol | 2.7.1.23 | ODOSP_RS10830 | -
rxn10307_c0: palmitoyl-lipoteichoic acid synthesis (n=24), linked, N-acetylglucosamine substituted | 24 UDP-N-acetylglucosamine + Palmitoyllipoteichoic acid (n=24), linked, unsubstituted <-> 24 UDP + Palmitoyllipoteichoic acid (n=24), linked, N-acetyl-D-glucosamine | cytosol | 2.7.8.- | ODOSP_RS04655 | -
rxn12638_c0: methionyl aminopeptidase | H2O + gly-pro-L -> Glycine + L-Proline | cytosol | - | (ODOSP_RS07260 and ODOSP_RS11645) or ODOSP_RS17355 or (ODOSP_RS02980 and ODOSP_RS04910) | -
rxn02268_c0: (S)-2-methylbutanoyl-CoA:oxygen 2,3-oxidoreductase | O2 + 2 2-Methylbutyryl-CoA -> 2 H2O + 2 Tiglyl-CoA | cytosol | 1.3.99.2 | ODOSP_RS10305 and ODOSP_RS15975 | -
rxn05248_c0: FACOAL150(anteiso) | ATP + CoA + fa4 -> PPi + AMP + fa4coa | cytosol | 6.2.1.3 | ODOSP_RS04915 and ODOSP_RS06495 and ODOSP_RS04835 and ODOSP_RS06490 and ODOSP_RS14625 and ODOSP_RS02620 | -
rxn05938_c0: pyruvate ferredoxin oxidoreductase | CO2 + Acetyl-CoA + H+ + Reducedferredoxin <-> CoA + Pyruvate + Oxidizedferredoxin | cytosol | 1.2.7.1 | ODOSP_RS00865 | -
rxn02185_c0: 2-Acetolactate pyruvate-lyase (carboxylating) | TPP + ALCTT <-> Pyruvate + 2-Hydroxyethyl-ThPP | cytosol | 2.2.1.6 | ODOSP_RS14600 and ODOSP_RS14605 and ODOSP_RS02130 | -
rxn03194_c0: (S)-2-Aceto-2-hydroxybutanoate pyruvate-lyase (carboxylating) | 2-Oxobutyrate + 2-Hydroxyethyl-ThPP <-> TPP + 2-Aceto-2-hydroxybutanoate | cytosol | 2.2.1.6 | ODOSP_RS14600 and ODOSP_RS14605 and ODOSP_RS02130 | -
rxn10256_c0: isopentadecanoyl-Diacylglycerol kinase | ATP + 1,2-Diisopentadecanoyl-sn-glycerol <-> ADP + 1,2-diisopentadecanoyl-sn-glycerol 3-phosphate | cytosol | 2.7.1.107 | ODOSP_RS07830 | -
rxn10223_c0: isopentadecanoyl-phosphatidate cytidylyltransferase | CTP + 1,2-diisopentadecanoyl-sn-glycerol 3-phosphate <-> PPi + H+ + CDP-1,2-diisopentadecanoylglycerol | cytosol | 2.7.7.41 | ODOSP_RS02505 | -
rxn10229_c0: isopentadecanoyl-CDPdiacylglycerol-serine O-phosphatidyltransferase | L-Serine + CDP-1,2-diisopentadecanoylglycerol -> CMP + 2 H+ + Diisopentadecanoylphosphatidylserine | cytosol | 2.7.8.8 | ODOSP_RS15725 | -
rxn10235_c0: isopentadecanoyl-phosphatidylserine decarboxylase | 2 H+ + Diisopentadecanoylphosphatidylserine <-> CO2 + Diisopentadecanoylphosphatidylethanolamine | cytosol | 4.1.1.65 | ODOSP_RS02500 | -
rxn10314_c0: anteisopentadecanoyl-lipoteichoic acid synthesis (n=24), linked, N-acetylglucosamine substituted | 24 UDP-N-acetylglucosamine + Anteisopentadecanoyllipoteichoic acid (n=24), linked, unsubstituted <-> 24 UDP + Anteisopentadecanoyllipoteichoic acid (n=24), linked, N-acetyl-D-glucosamine | cytosol | 2.7.8.- | ODOSP_RS04655 | -
rxn05229_c0: NCAIR synthetase and NCAIR mutase | ATP + H2CO3 + AIR -> ADP + Phosphate + H+ + 5'-Phosphoribosyl-4-carboxy-5-aminoimidazole | cytosol | - | ODOSP_RS10510 | -
rxn05450_c0: 14-methyl-trans-pentadec-2-enoyl-ACP:NAD+ oxidoreductase (A-specific) | NADH + H+ + 14-methyl-trans-pentadec-2-enoyl-ACP -> NAD + 14-methyl-pentadecanoyl-ACP | cytosol | 1.3.1.0 | ODOSP_RS03790 | -
rxn09997_c0: 4-amino-5-hydroxymethyl-2-methylpyrimidine synthetase | H2O + AIR <-> 0.5 O2 + Phosphate + H+ + Glycolaldehyde + Toxopyrimidine | cytosol | - | ODOSP_RS03125 | -
rxn06673_c0: Acetyl-CoA:carbon-dioxide ligase (ADP-forming) | Acetyl-CoA + Carboxybiotin-carboxyl-carrier protein -> Malonyl-CoA + Holo-[carboxylase] | cytosol | 6.4.1.2 | ODOSP_RS10350 and ODOSP_RS08845 | -
rxn05448_c0: 10-methyl-trans-undec-2-enoyl-ACP:NAD+ oxidoreductase (A-specific) | NADH + H+ + 10-methyl-trans-undec-2-enoyl-ACP -> NAD + 10-methyl-undecanoyl-ACP | cytosol | 1.3.1.0 | ODOSP_RS03790 | -
rxn05425_c0: 10-methyl-undecanoyl-ACP:malonyl-[acyl-carrier-protein] C-acyltransferase (decarboxylating) | Malonyl-acyl-carrierprotein- + 10-methyl-undecanoyl-ACP -> CO2 + ACP + 12-methyl-3-oxo-tridecanoyl-ACP | cytosol | 2.3.1.0 | ODOSP_RS14945 and ODOSP_RS12660 and ODOSP_RS04440 and ODOSP_RS15095 and ODOSP_RS04845 | -
rxn05426_c0: 12-methyl-3-oxo-tridecanoyl-ACP:NADP+ oxidoreductase | NADPH + H+ + 12-methyl-3-oxo-tridecanoyl-ACP <-> NADP + 12-methyl-3-hydroxy-tridecanoyl-ACP | cytosol | 1.1.1.0 | ODOSP_RS04830 and ODOSP_RS15075 and ODOSP_RS03320 | -
rxn05446_c0: 6-methyl-trans-hept-2-enoyl-ACP:NAD+ oxidoreductase (A-specific) | NADH + H+ + 6-methyl-trans-hept-2-enoyl-ACP -> NAD + 6-methyl-heptanoyl-ACP | cytosol | 1.3.1.0 | ODOSP_RS03790 | -
rxn05417_c0: 6-methyl-heptanoyl-ACP:malonyl-[acyl-carrier-protein] C-acyltransferase (decarboxylating) | Malonyl-acyl-carrierprotein- + 6-methyl-heptanoyl-ACP -> CO2 + ACP + 8-methyl-3-oxo-nonanoyl-ACP | cytosol | 2.3.1.0 | ODOSP_RS14945 and ODOSP_RS12660 and ODOSP_RS04440 and ODOSP_RS15095 and ODOSP_RS04845 | -
rxn05418_c0: 8-methyl-3-oxo-nonanoyl-ACP:NADP+ oxidoreductase | NADPH + H+ + 8-methyl-3-oxo-nonanoyl-ACP <-> NADP + 8-methyl-3-hydroxy-nonanoyl-ACP | cytosol | 1.1.1.0 | ODOSP_RS04830 and ODOSP_RS15075 and ODOSP_RS03320 | -
rxn09562_c0: guanylate kinase (GMP:dATP) | H+ + dATP + GMP <-> GDP + dADP | cytosol | - | ODOSP_RS12850 | -
rxn01259_c0: Isomaltose 6-alpha-D-glucanohydrolase | H2O + Brachiose -> 2 D-Glucose | cytosol | 3.2.1.10 | ODOSP_RS01385 | -
rxn09978_c0: beta-glucosidase (methyl-alpha-D-glucoside) | H2O + alpha-Methyl-D-glucoside <-> D-Glucose + Methanol | cytosol | 3.2.1.21 | ODOSP_RS14245 and ODOSP_RS11820 | -
rxn09979_c0: beta-glucosidase | H2O + beta-Methylglucoside <-> D-Glucose + Methanol | cytosol | 3.2.1.21 | ODOSP_RS14245 and ODOSP_RS11820 | -
rxn13784_c0: RNA transcription | -> RNA transcription | cytosol | - | ODOSP_RS09825 and ODOSP_RS09500 and ODOSP_RS17095 and ODOSP_RS11615 and ODOSP_RS02180 and ODOSP_RS09830 and ODOSP_RS16540 and ODOSP_RS10495 and ODOSP_RS06980 and ODOSP_RS14950 and ODOSP_RS13705 and ODOSP_RS07965 | -
rxn09988_c0: alpha-N-arabinofuranosidase | 2 H2O + Arabinan -> 3 L-Arabinose | cytosol | 3.2.1.55 | ODOSP_RS17065 | -
rxn12643_c0: aminopeptidase | H2O + Ala-Leu -> L-Alanine + L-Leucine | cytosol | 3.4.13.18 | (ODOSP_RS07260 and ODOSP_RS11645) or ODOSP_RS17355 or (ODOSP_RS02980 and ODOSP_RS04910) | -
rxn05251_c0: FACOAL170(anteiso) | ATP + CoA + fa12 -> PPi + AMP + fa12coa | cytosol | 6.2.1.3 | ODOSP_RS04915 and ODOSP_RS06495 and ODOSP_RS04835 and ODOSP_RS06490 and ODOSP_RS14625 and ODOSP_RS02620 | -
rxn13782_c0: Protein biosynthesis | -> Protein biosynthesis | cytosol | - | ODOSP_RS02105 and ODOSP_RS01295 and ODOSP_RS08365 and ODOSP_RS03535 and ODOSP_RS11735 and ODOSP_RS16560 and ODOSP_RS11625 and ODOSP_RS11740 and ODOSP_RS04365 and ODOSP_RS03545 and ODOSP_RS11620 and ODOSP_RS09585 and ODOSP_RS14385 and ODOSP_RS00250 and ODOSP_RS11770 and ODOSP_RS11630 and ODOSP_RS02925 and ODOSP_RS11670 and ODOSP_RS11755 and ODOSP_RS13555 and ODOSP_RS04370 and ODOSP_RS09350 and ODOSP_RS00675 and ODOSP_RS19265 and ODOSP_RS09840 and ODOSP_RS09885 and ODOSP_RS09375 and ODOSP_RS02095 and ODOSP_RS14560 and ODOSP_RS13315 and ODOSP_RS01985 and ODOSP_RS15545 and ODOSP_RS03540 and ODOSP_RS11695 and ODOSP_RS13520 and ODOSP_RS11655 and ODOSP_RS13545 and ODOSP_RS11675 and ODOSP_RS11680 and ODOSP_RS09845 and ODOSP_RS11445 and ODOSP_RS11685 and ODOSP_RS13625 and ODOSP_RS12045 and ODOSP_RS11720 and ODOSP_RS11610 and ODOSP_RS11690 and ODOSP_RS13260 and ODOSP_RS11765 and ODOSP_RS11635 and ODOSP_RS01990 and ODOSP_RS19245 and ODOSP_RS01515 and ODOSP_RS14375 and ODOSP_RS09835 and ODOSP_RS01975 and ODOSP_RS02100 and ODOSP_RS11715 and ODOSP_RS12495 and ODOSP_RS04175 and ODOSP_RS11730 and ODOSP_RS11705 and ODOSP_RS11745 and ODOSP_RS11725 and ODOSP_RS11750 and ODOSP_RS11700 and ODOSP_RS13550 and ODOSP_RS11660 and ODOSP_RS11665 and ODOSP_RS09305 | -
rxn10258_c0: isohexadecanoyl-Diacylglycerol kinase | ATP + 1,2-Diisohexadecanoyl-sn-glycerol <-> ADP + 1,2-diisohexadecanoyl-sn-glycerol 3-phosphate | cytosol | 2.7.1.107 | ODOSP_RS07830 | -
rxn10225_c0: isohexadecanoyl-phosphatidate cytidylyltransferase | CTP + 1,2-diisohexadecanoyl-sn-glycerol 3-phosphate <-> PPi + H+ + CDP-1,2-diisohexadecanoylglycerol | cytosol | 2.7.7.41 | ODOSP_RS02505 | -
rxn10231_c0: isohexadecanoyl-CDPdiacylglycerol-serine O-phosphatidyltransferase | L-Serine + CDP-1,2-diisohexadecanoylglycerol -> CMP + 2 H+ + Diisohexadecanoylphosphatidylserine | cytosol | 2.7.8.8 | ODOSP_RS15725 | -
rxn10237_c0: isohexadecanoyl-phosphatidylserine decarboxylase | 2 H+ + Diisohexadecanoylphosphatidylserine <-> CO2 + Diisohexadecanoylphosphatidylethanolamine | cytosol | 4.1.1.65 | ODOSP_RS02500 | -
rxn09989_c0: Maltodextrin glucosidase (dextrin) | 5 H2O + Dextrin -> 6 D-Glucose | cytosol | - | ODOSP_RS01385 | -
rxn00547_c0: ATP:D-fructose 6-phosphotransferase | ATP + D-Fructose <-> ADP + H+ + D-fructose-6-phosphate | cytosol | 2.7.1.1, 2.7.1.4 | ODOSP_RS02840 | -
rxn00559_c0: D-mannose-6-phosphate aldose-ketose-isomerase | D-mannose-6-phosphate <-> D-fructose-6-phosphate | cytosol | 5.3.1.8 | ODOSP_RS16250 or ODOSP_RS02640 | -
rxn00558_c0: D-glucose-6-phosphate aldose-ketose-isomerase | D-glucose-6-phosphate <-> D-fructose-6-phosphate | cytosol | 5.3.1.9 | ODOSP_RS03260 | -
rxn09996_c0: teichuronic acid (n=45), unlinked, GalNAc-GlcA repeated | 45 UDPglucuronate + 45 UDP-N-acetyl-D-galactosamine <-> 45 UDP + 45 UMP + teichuronic acid (GlcA + GalNac, 45 repeating unit) | cytosol | - | ODOSP_RS00635 | -
rxn02187_c0: 2-Acetolactate methylmutase | ALCTT <-> 2-Oxo-3-hydroxyisovalerate | cytosol | 5.4.99.3 | ODOSP_RS14595 | -
rxn05460_c0: 3-Oxooctodecanoyl-ACP:malonyl-[acyl-carrier-protein] C-acyltransferase (decarboxylating) | hexadecanoyl-acp + Malonyl-acyl-carrierprotein- -> CO2 + ACP + 3-Oxooctodecanoyl-ACP | cytosol | 2.3.1.0 | ODOSP_RS14945 and ODOSP_RS12660 and ODOSP_RS04440 and ODOSP_RS15095 and ODOSP_RS04845 | -
rxn05461_c0: 3-Hydroxyoctodecanoyl-ACP:NADP+ oxidoreductase | NADPH + H+ + 3-Oxooctodecanoyl-ACP <-> NADP + 3-Hydroxyoctodecanoyl-ACP | cytosol | 1.1.1.0 | ODOSP_RS04830 and ODOSP_RS15075 and ODOSP_RS03320 | -
rxn10313_c0: isopentadecanoyl-lipoteichoic acid synthesis (n=24), linked, N-acetylglucosamine substituted | 24 UDP-N-acetylglucosamine + Isopentadecanoyllipoteichoic acid (n=24), linked, unsubstituted <-> 24 UDP + Isopentadecanoyllipoteichoic acid (n=24), linked, N-acetyl-D-glucosamine | cytosol | 2.7.8.- | ODOSP_RS04655 | -
rxn04132_c0: rxn04132 | H2O + 5-Hydroxyisourate -> CO2 + H+ + (R)-Allantoin | cytosol | - | - | -
rxn10257_c0: anteisopentadecanoyl-Diacylglycerol kinase | ATP + 1,2-Dianteisopentadecanoyl-sn-glycerol <-> ADP + 1,2-dianteisopentadecanoyl-sn-glycerol 3-phosphate | cytosol | 2.7.1.107 | ODOSP_RS07830 | -
rxn10224_c0: anteisopentadecanoyl-phosphatidate cytidylyltransferase | CTP + 1,2-dianteisopentadecanoyl-sn-glycerol 3-phosphate <-> PPi + H+ + CDP-1,2-dianteisopentadecanoylglycerol | cytosol | 2.7.7.41 | ODOSP_RS02505 | -
rxn10230_c0: anteisopentadecanoyl-CDPdiacylglycerol-serine O-phosphatidyltransferase | L-Serine + CDP-1,2-dianteisopentadecanoylglycerol -> CMP + 2 H+ + Dianteisopentadecanoylphosphatidylserine | cytosol | 2.7.8.8 | ODOSP_RS15725 | -
rxn10236_c0: anteisopentadecanoyl-phosphatidylserine decarboxylase | 2 H+ + Dianteisopentadecanoylphosphatidylserine <-> CO2 + Dianteisopentadecanoylphosphatidylethanolamine | cytosol | 4.1.1.65 | ODOSP_RS02500 | -
rxn10310_c0: isoheptadecanoyl-lipoteichoic acid synthesis (n=24), linked, N-acetylglucosamine substituted | 24 UDP-N-acetylglucosamine + Isoheptadecanoyllipoteichoic acid (n=24), linked, unsubstituted <-> 24 UDP + Isoheptadecanoyllipoteichoic acid (n=24), linked, N-acetyl-D-glucosamine | cytosol | 2.7.8.- | ODOSP_RS04655 | -
rxn05247_c0: FACOAL140(ISO) | ATP + CoA + fa1 -> PPi + AMP + fa1coa | cytosol | 6.2.1.3 | ODOSP_RS04915 and ODOSP_RS06495 and ODOSP_RS04835 and ODOSP_RS06490 and ODOSP_RS14625 and ODOSP_RS02620 | -
rxn05445_c0: 4-methyl-trans-pent-2-enoyl-ACP:NAD+ oxidoreductase (A-specific) | NADH + H+ + 4-methyl-trans-pent-2-enoyl-ACP -> NAD + 4-methyl-pentanoyl-ACP | cytosol | 1.3.1.0 | ODOSP_RS03790 | -
rxn05413_c0: 4-methyl-pentanoyl-ACP:malonyl-[acyl-carrier-protein] C-acyltransferase (decarboxylating) | Malonyl-acyl-carrierprotein- + 4-methyl-pentanoyl-ACP -> CO2 + ACP + 6-methyl-3-oxo-heptanoyl-ACP | cytosol | 2.3.1.0 | ODOSP_RS14945 and ODOSP_RS12660 and ODOSP_RS04440 and ODOSP_RS15095 and ODOSP_RS04845 | -
rxn05414_c0: 6-methyl-3-oxo-heptanoyl-ACP:NADP+ oxidoreductase | NADPH + H+ + 6-methyl-3-oxo-heptanoyl-ACP <-> NADP + 6-methyl-3-hydroxy-heptanoyl-ACP | cytosol | 1.1.1.0 | ODOSP_RS04830 and ODOSP_RS15075 and ODOSP_RS03320 | -
rxn05449_c0: 12-methyl-trans-tridec-2-enoyl-ACP:NAD+ oxidoreductase (A-specific) | NADH + H+ + 12-methyl-trans-tridec-2-enoyl-ACP -> NAD + 12-methyl-tridecanoyl-ACP | cytosol | 1.3.1.0 | ODOSP_RS03790 | -
rxn05429_c0: 12-methyl-tridecanoyl-ACP:malonyl-[acyl-carrier-protein] C-acyltransferase (decarboxylating) | Malonyl-acyl-carrierprotein- + 12-methyl-tridecanoyl-ACP -> CO2 + ACP + 14-methyl-3-oxo-pentadecanoyl-ACP | cytosol | 2.3.1.0 | ODOSP_RS14945 and ODOSP_RS12660 and ODOSP_RS04440 and ODOSP_RS15095 and ODOSP_RS04845 | -
rxn05430_c0: 14-methyl-3-oxo-pentadecanoyl-ACP:NADP+ oxidoreductase | NADPH + H+ + 14-methyl-3-oxo-pentadecanoyl-ACP <-> NADP + 14-methyl-3-hydroxy-pentadecanoyl-ACP | cytosol | 1.1.1.0 | ODOSP_RS04830 and ODOSP_RS15075 and ODOSP_RS03320 | -
rxn00743_c0: Glycerone phosphate phosphohydrolase (alkaline optimum) | H2O + Glycerone-phosphate -> Phosphate + Glycerone | cytosol | 3.1.3.1, 3.1.3.2 | ODOSP_RS00990 and ODOSP_RS12810 and ODOSP_RS08250 | -
rxn10191_c0: D-alanine-poly(phosphoribitol) ligase | 45 ATP + 45 D-Alanine + Prenol-45n teichoic acid -> 45 PPi + 45 AMP + 90 H+ + Prenol-45n teichoic acid-alanine substituted | cytosol | 6.1.1.13 | ODOSP_RS07360 | -
rxn05252_c0: FACOAL170(ISO) | ATP + CoA + fa11 -> PPi + AMP + fa11coa | cytosol | 6.2.1.3 | ODOSP_RS04915 and ODOSP_RS06495 and ODOSP_RS04835 and ODOSP_RS06490 and ODOSP_RS14625 and ODOSP_RS02620 | -
rxn10309_c0: stearoyl-lipoteichoic acid synthesis (n=24), linked, N-acetylglucosamine substituted | 24 UDP-N-acetylglucosamine + Stearoyllipoteichoic acid (n=24), linked, unsubstituted <-> 24 UDP + Stearoyllipoteichoic acid (n=24), linked, N-acetyl-D-glucosamine | cytosol | 2.7.8.- | ODOSP_RS04655 | -
rxn05249_c0: FACOAL150(ISO) | ATP + CoA + fa3 -> PPi + AMP + fa3coa | cytosol | 6.2.1.3 | ODOSP_RS04915 and ODOSP_RS06495 and ODOSP_RS04835 and ODOSP_RS06490 and ODOSP_RS14625 and ODOSP_RS02620 | -
rxn01241_c0: Dihydrolipoamide:NAD+ oxidoreductase | NAD + Dihydrolipoamide <-> NADH + H+ + Lipoamide | cytosol | 1.8.1.4 | ODOSP_RS10915 or ODOSP_RS10915 or ODOSP_RS06475 | -
rxn10315_c0: isohexadecanoyl-lipoteichoic acid synthesis (n=24), linked, N-acetylglucosamine substituted | 24 UDP-N-acetylglucosamine + Isohexadecanoyllipoteichoic acid (n=24), linked, unsubstituted <-> 24 UDP + Isohexadecanoyllipoteichoic acid (n=24), linked, N-acetyl-D-glucosamine | cytosol | 2.7.8.- | ODOSP_RS04655 | -
rxn05447_c0: 8-methyl-trans-non-2-enoyl-ACP:NAD+ oxidoreductase (A-specific) | NADH + H+ + 8-methyl-trans-non-2-enoyl-ACP -> NAD + 8-methyl-nonanoyl-ACP | cytosol | 1.3.1.0 | ODOSP_RS03790 | -
rxn05421_c0: 8-methyl-nonanoyl-ACP:malonyl-[acyl-carrier-protein] C-acyltransferase (decarboxylating) | Malonyl-acyl-carrierprotein- + 8-methyl-nonanoyl-ACP -> CO2 + ACP + 10-methyl-3-oxo-undecanoyl-ACP | cytosol | 2.3.1.0 | ODOSP_RS14945 and ODOSP_RS12660 and ODOSP_RS04440 and ODOSP_RS15095 and ODOSP_RS04845 | -
rxn05422_c0: 10-methyl-3-oxo-undecanoyl-ACP:NADP+ oxidoreductase | NADPH + H+ + 10-methyl-3-oxo-undecanoyl-ACP <-> NADP + 10-methyl-3-hydroxy-undecanoyl-ACP | cytosol | 1.1.1.0 | ODOSP_RS04830 and ODOSP_RS15075 and ODOSP_RS03320 | -
rxn05740_c0: 1,4-alpha-glucan-branching enzyme | Phosphate + Glycogen <-> Glucose-1-phosphate + glycogen(n-1) | cytosol | - | ODOSP_RS01455 | -
rxn04133_c0: rxn04133 | H2O + 5-Hydroxyisourate -> CO2 + H+ + Allantoin | cytosol | - | - | -
rxn10308_c0: myristoyl-lipoteichoic acid synthesis (n=24), linked, N-acetylglucosamine substituted | 24 UDP-N-acetylglucosamine + Myristoyllipoteichoic acid (n=24), linked, unsubstituted <-> 24 UDP + Myristoyllipoteichoic acid (n=24), linked, N-acetyl-D-glucosamine | cytosol | 2.7.8.- | ODOSP_RS04655 | -
rxn06526_c0: protein-dithiol:NADP+ oxidoreductase | NADP + Protein dithiol <-> NADPH + H+ + Protein disulfide | cytosol | 1.8.1.8 | ODOSP_RS01095 and ODOSP_RS09510 | -
rxn00950_c0: Cystathionine L-homocysteine-lyase (deaminating) | H2O + Cystathionine -> NH3 + Pyruvate + Homocysteine | cytosol | 4.4.1.8 | ODOSP_RS06900 | -
rxn05464_c0: trans-Octodec-2-enoyl-ACP:NAD+ oxidoreductase (A-specific) | NADH + H+ + trans-Octodec-2-enoyl-ACP -> NAD + Octodecanoyl-ACP | cytosol | 1.3.1.0 | ODOSP_RS03790 | -
rxn01923_c0: 2-Methylpropanoyl-CoA:oxygen 2,3-oxidoreductase | O2 + 2 Isobutyryl-CoA -> 2 H2O + 2 Methacrylyl-CoA | cytosol | 1.3.99.2 | ODOSP_RS10305 and ODOSP_RS15975 | -
rxn10255_c0: isotetradecanoyl-Diacylglycerol kinase | ATP + 1,2-Diisotetradecanoyl-sn-glycerol <-> ADP + 1,2-diisotetradecanoyl-sn-glycerol 3-phosphate | cytosol | 2.7.1.107 | ODOSP_RS07830 | -
rxn10222_c0: isotetradecanoyl-phosphatidate cytidylyltransferase | CTP + 1,2-diisotetradecanoyl-sn-glycerol 3-phosphate <-> PPi + H+ + CDP-1,2-diisotetradecanoylglycerol | cytosol | 2.7.7.41 | ODOSP_RS02505 | -
rxn10228_c0: isotetradecanoyl-CDPdiacylglycerol-serine O-phosphatidyltransferase | L-Serine + CDP-1,2-diisotetradecanoylglycerol -> CMP + 2 H+ + Diisotetradecanoylphosphatidylserine | cytosol | 2.7.8.8 | ODOSP_RS15725 | -
rxn10234_c0: isotetradecanoyl-phosphatidylserine decarboxylase | 2 H+ + Diisotetradecanoylphosphatidylserine <-> CO2 + Diisotetradecanoylphosphatidylethanolamine | cytosol | 4.1.1.65 | ODOSP_RS02500 | -
rxn10312_c0: isotetradecanoyl-lipoteichoic acid synthesis (n=24), linked, N-acetylglucosamine substituted | 24 UDP-N-acetylglucosamine + Isotetradecanoyllipoteichoic acid (n=24), linked, unsubstituted <-> 24 UDP + Isotetradecanoyllipoteichoic acid (n=24), linked, N-acetyl-D-glucosamine | cytosol | 2.7.8.- | ODOSP_RS04655 | -
rxn12224_c0: 2-octaprenyl-6-methoxyphenol hydroxylase | O2 + 2-Octaprenyl-6-methoxyphenol -> H2O + 2-Octaprenyl-6-methoxy-1,4-benzoquinone | cytosol | - | - | -
rxn12008_c0: rxn12008 | Isopentenyldiphosphate + all-trans-Heptaprenyl diphosphate -> PPi + H+ + Farnesylfarnesylgeraniol | cytosol | 2.5.1.- | - | -
rxn12225_c0: 2-octaprenylphenol hydroxylase | O2 + 2 2-Octaprenylphenol -> 2 2-Octaprenyl-6-hydroxyphenol | cytosol | - | - | -
rxn12239_c0: 4-hydroxy-benzyl-alcohol dehydrogenase | NAD + 4-Hydroxy-benzylalcohol -> NADH + H+ + p-Hydroxybenzaldehyde | cytosol | - | - | -
rxn07438_c0: peptide-methionine:thioredoxin-disulfide S-oxidoreductase | H2O + trdox + Peptide-L-methionine <-> trdrd + Peptide-L-methionine (R)-S-oxide | cytosol | 1.8.4.12 | ODOSP_RS01565 | -
rxn09296_c0: hydrogen peroxide reductase (thioredoxin) | H2O2 + trdrd -> 2 H2O + trdox | cytosol | 1.11.1.- | ODOSP_RS02900 and ODOSP_RS08125 and ODOSP_RS14925 and ODOSP_RS08095 | -
rxn13085_c0: Spermidine synthase | S-Adenosyl-L-methionine + Putrescine -> CO2 + 5-Methylthioadenosine + Spermidine | cytosol | - | - | -
rxn00125_c0: S-Adenosyl-L-methionine hydrolase | H+ + 5-Methylthioadenosine + L-Homoserine -> H2O + S-Adenosyl-L-methionine | cytosol | 3.3.1.2 | - | -